Other Amino Acid Metabolism in Komagataella phaffii GS115
Subsystem of P. pastoris model iMT1026 v3 (edkerk/pcSecYeastSpecies), a genome-scale metabolic model of Komagataella phaffii GS115. It holds 24 reactions and 24 genes.

reaction | equation | compartment | EC | gene rule | PMID
AABTN: 4-acetamidobutyrate deacetylase | H2O + 4-Acetamidobutanoate => Acetate + 4-Aminobutanoate | cytoplasm | 3.5.1.63 | - | -
APRTO2: N-acetylputrescine: oxygen oxireductase (deaminating) | H2O + Oxygen + N-Acetylputrescine => Ammonium + H2O2 + N4-Acetylaminobutanal | cytoplasm | 1.4.3.4 | - | -
LCAD: lactaldehyde dehydrogenase | H2O + NAD+ + L-Lactaldehyde => 2 H+ + NADH + L-Lactate | cytoplasm | 1.2.1.21 | - | -
GLUt2r: L-glutamate transport via proton symport, reversible | H+ [extracellular] + L-Glutamate [extracellular] <=> H+ [cytoplasm] + L-Glutamate [cytoplasm] | several | - | PAS_chr4_0287 or PAS_chr1-4_0479 or PAS_chr1-4_0601 or PAS_chr1-1_0030 or PAS_chr1-1_0028 | -
GLUCYS: gamma-glutamylcysteine synthetase | L-Glutamate + ATP + L-Cysteine => H+ + Phosphate + ADP + gamma-L-Glutamyl-L-cysteine | cytoplasm | 6.3.2.2 | PAS_chr1-1_0184 | -
GLYOXm: hydroxyacylglutathione hydrolase, mitochondrial | H2O + (R)-S-Lactoylglutathione => H+ + Reduced glutathione + D-Lactate | mitochondrion | 3.1.2.6 | PAS_chr3_0783 | -
NDP3g: nucleoside-diphosphatase (GDP), Golgi | H2O + GDP => Phosphate + H+ + GMP | Golgi | 3.6.1.6 | PAS_chr4_0021 | -
NDPK9: nucleoside-diphosphate kinase (ATP:IDP) | ATP + IDP <=> ADP + ITP | cytoplasm | 2.7.4.6 | PAS_chr2-2_0059 | -
ACONTx: aconitase | Citrate <=> Isocitrate | peroxisome | 4.2.1.3 | - | -
ACPpds: [acyl-carrier-protein] phosphodiesterase | H2O + acyl carrier protein => H+ + Apo-[acyl-carrier-protein] + Pantetheine 4'-phosphate | cytoplasm | 3.1.4.14 | - | -
ADPRDP: ADPribose diphosphatase | H2O + ADP-ribose => 2 H+ + AMP + alpha-D-Ribose 5-phosphate | cytoplasm | 3.6.1.13 | PAS_chr2-1_0760 | -
GLCNACPT: ALG7 | UDP-N-acetyl-D-glucosamine + Dolichyl phosphate => UMP + N-Acetyl-D-glucosaminyldiphosphodolichol | cytoplasm | 2.7.8.15 | PAS_chr2-1_0727 | -
MCCCrm: methylcrotonoyl-CoA carboxylase, mitochondrial | ATP + Bicarbonate + 3-Methylcrotonyl-CoA => H+ + Phosphate + ADP + 3-Methylglutaconyl-CoA | mitochondrion | 6.4.1.4 | - | -
MMTSAO: (S)-Methylmalonate semialdehyde:NAD+ oxidoreductase (CoA-propanoylating) | NAD+ + CoA + (S)-Methylmalonate semialdehyde => CO2 + NADH + Propanoyl-CoA | mitochondrion | 1.2.1.27 | PAS_chr4_0470 | -
PCLAD: picolinic acid decarboxylase | H+ + 2-Amino-3-carboxymuconate semialdehyde => CO2 + 2-Aminomuconate semialdehyde | cytoplasm | 4.1.1.45 | - | -
PEH: Phosphatidylethanolamine ethanolaminephosphohydrolase | H2O + phosphatidylethanolamine, yeast-specific => H+ + Ethanolamine phosphate + 1,2-Diacylglycerol, yeast-specific | cytoplasm | 3.1.4.3 | PAS_chr4_0700 | -
NARGNHOX: flavanone,2-oxoglutarate:oxygen oxidoreductase (3-hydroxylating) | 2-Oxoglutarate + Oxygen + 4',5,7-trihydroxyflavan-4-one => CO2 + Succinate + Dihydrokaempferol | cytoplasm | 1.14.11.9 | PAS_chr3_0366 | -
SBTK6: D-Glucitol:NAD+ 2-oxidoreductase | ATP + D-Sorbitol => H+ + ADP + D-Sorbitol 6-phosphate | cytoplasm | 2.7.1.1 | PAS_chr3_1192 or PAS_chr4_0624 or PAS_chr1-4_0447 or PAS_chr1-4_0561 | -
PAOX: primary-amine oxidase | H2O + Oxygen + Cadaverine => Ammonium + H2O2 + 5-Aminopentanal | cytoplasm | 1.4.3.21 | PAS_chr2-1_0307 or PAS_chr4_0621 or PAS_chr1-4_0441 | -
METOHte: Methanol extracellular transport | Methanol [cytoplasm] <=> Methanol [extracellular] | several | - | - | -
G5SADr: L-glutamate 5-semialdehyde dehydratase, reversible | L-Glutamate 5-semialdehyde <=> H2O + H+ + 1-Pyrroline-5-carboxylate | cytoplasm | - | - | -
P5CR: pyrroline-5-carboxylate reductase | 2 H+ + NADPH + 1-Pyrroline-5-carboxylate => NADP + L-Proline | cytoplasm | 1.5.1.2 | PAS_chr4_0398 | -
G6PDH2: glucose 6-phosphate dehydrogenase | NADP + alpha-D-Glucose 6-phosphate => H+ + NADPH + 6-phospho-D-glucono-1,5-lactone | cytoplasm | 1.1.1.49 | PAS_chr2-1_0308 | -
GLNTRS: Glutaminyl-tRNA synthetase | L-Glutamine + ATP + tRNA(Gln) => Diphosphate + AMP + L-Glutaminyl-tRNA(Gln) | cytoplasm | 6.1.1.18 | PAS_chr3_0285 | -

Genes: PAS_chr4_0287, PAS_chr1-4_0479, PAS_chr1-4_0601, PAS_chr1-1_0030, PAS_chr1-1_0028, PAS_chr3_0783, PAS_chr4_0021, PAS_chr2-2_0059, PAS_chr4_0398, PAS_chr2-1_0760, PAS_chr2-1_0727, PAS_chr4_0470, PAS_chr4_0700, PAS_chr3_0366, PAS_chr3_1192, PAS_chr4_0624, PAS_chr1-4_0447, PAS_chr1-4_0561, PAS_chr2-1_0307, PAS_chr4_0621, PAS_chr1-4_0441, PAS_chr2-1_0308, PAS_chr3_0285, PAS_chr1-1_0184